Lactobacillus johnsonii strain 117q (Tjmoutinho/Lactobacillus): Terpenoid backbone biosynthesis
Organism: Lactobacillus johnsonii
9 reactions and 9 genes.
The model file names no subsystems; reactions are grouped by the subsystem or pathway that their identifiers have in BiGG, VMH, KEGG or MetaCyc, so a group may be only a fragment of its pathway.

- ATP + Mevalonic acid <-> ADP + H+ + 5-phosphomevalonate in the cytosol. ATP:(R)-mevalonate 5-phosphotransferase (EC 2.7.1.36), encoded by 33959_._331_._peg_._1437 or 33959_._331_._peg_._1813.
- ATP + H+ + 5-phosphomevalonate <-> ADP + 5-diphosphomevalonate in the cytosol. ATP:(R)-5-phosphomevalonate phosphotransferase (EC 2.7.4.2), encoded by 33959_._331_._peg_._1439.
- ATP + 5-diphosphomevalonate -> ADP + Phosphate + CO2 + Isopentenyldiphosphate in the cytosol. ATP:(R)-5-diphosphomevalonate carboxy-lyase (adding ATP; isopentenyl-diphosphate-forming) (EC 4.1.1.33), encoded by 33959_._331_._peg_._1438.
- Isopentenyldiphosphate + Farnesyldiphosphate -> PPi + H+ + Geranylgeranyl diphosphate in the cytosol. trans,trans-Farnesyl-diphosphate:isopentenyl-diphosphate farnesyltranstransferase (EC 2.5.1.29), encoded by 33959_._331_._peg_._243.
- Isopentenyldiphosphate <-> DMAPP in the cytosol. Isopentenyl-diphosphate delta3-delta2-isomerase (EC 5.3.3.2), encoded by 33959_._331_._peg_._1440.
- Isopentenyldiphosphate + DMAPP -> PPi + H+ + Geranyldiphosphate in the cytosol. Dimethylallyl-diphosphate:isopentenyl-diphosphate (EC 2.5.1.1), encoded by 33959_._331_._peg_._1511.
- Isopentenyldiphosphate + Geranyldiphosphate -> PPi + H+ + Farnesyldiphosphate in the cytosol. Geranyl-diphosphate:isopentenyl-diphosphate geranyltrans-transferase (EC 2.5.1.10), encoded by 33959_._331_._peg_._1511 or 33959_._331_._peg_._1511.
- 8 Isopentenyldiphosphate + Farnesyldiphosphate <-> 8 PPi + 8 H+ + Bactoprenyl diphosphate in the cytosol. Undecaprenyl diphosphate synthase (EC 2.5.1.31), encoded by 33959_._331_._peg_._925.
- 2 NAD + CoA + Mevalonic acid <-> 2 NADH + 2 H+ + HMG-CoA in the cytosol. (R)-Mevalonate:NAD+ oxidoreductase (CoA-acetylating) (EC 1.1.1.88), encoded by 33959_._331_._peg_._588.